# Metabolic pathways - Xanthomonas phaseoli (part 7 of 9)
KEGG pathway xph01100
Organism: Xanthomonas phaseoli (Prokaryotes > Bacteria > other Gammaproteobacteria > Xanthomonas)
Projected from a reference pathway through KEGG orthologs, so not all of it need apply to this organism.

Further reactions:
  Feruloyl-CoA <=> 4-Hydroxy-3-methoxyphenyl-beta-hydroxypropanoyl-CoA. Feruloyl-CoA + H2O <=> 4-Hydroxy-3-methoxyphenyl-beta-hydroxypropanoyl-CoA (R05772, EC 4.1.2.61). Catalysed by feruloyl-CoA hydratase/lyase: XppCFBP6546P_07095 (XppCFBP6546_07095).
  4-Hydroxy-3-methoxyphenyl-beta-hydroxypropanoyl-CoA <=> 4-Hydroxy-3-methoxy-benzaldehyde. 4-Hydroxy-3-methoxyphenyl-beta-hydroxypropanoyl-CoA <=> 4-Hydroxy-3-methoxy-benzaldehyde + Acetyl-CoA (R05773, EC 4.1.2.61). Catalysed by feruloyl-CoA hydratase/lyase: XppCFBP6546P_07095.
  Ferulate <=> Feruloyl-CoA. Ferulate + CoA + ATP <=> Feruloyl-CoA + Products of ATP breakdown (R05744, EC 6.2.1.34). Catalysed by trans-feruloyl-CoA synthase: XppCFBP6546P_07105 (XppCFBP6546_07105).
  4-Coumaryl alcohol <=> p-Hydroxyphenyl lignin (R04007, EC 1.11.1.21). Catalysed by catalase-peroxidase: katG.
  Coniferyl alcohol <=> Guaiacyl lignin (R02596, EC 1.11.1.21). Catalysed by catalase-peroxidase: katG.
  Sinapyl alcohol <=> Syringyl lignin (R03919, EC 1.11.1.21). Catalysed by catalase-peroxidase: katG.
  Itaconate <=> Itaconyl-CoA. ATP + Itaconate + CoA <=> ADP + Orthophosphate + Itaconyl-CoA (R02404, EC 6.2.1.5). Catalysed by succinyl-CoA synthetase alpha subunit: sucD; succinyl-CoA synthetase beta subunit: sucC.
  D-Fructose 6-phosphate <=> D-Fructose 1,6-bisphosphate. Diphosphate + D-Fructose 6-phosphate <=> Orthophosphate + D-Fructose 1,6-bisphosphate (R00764, EC 2.7.1.90). Catalysed by ATP-dependent phosphofructokinase / diphosphate-dependent phosphofructokinase: XppCFBP6546P_17005.
  GTP <=> GMP. GTP + H2O <=> GMP + Diphosphate (R00426, EC 3.6.1.9). Catalysed by nucleoside triphosphate diphosphatase: mazG.
  GTP <=> Guanosine 3'-diphosphate 5'-triphosphate. ATP + GTP <=> AMP + Guanosine 3'-diphosphate 5'-triphosphate (R00429, EC 2.7.6.5). Catalysed by GTP pyrophosphokinase: XppCFBP6546P_03165 (XppCFBP6546_03165); GTP diphosphokinase / guanosine-3',5'-bis(diphosphate) 3'-diphosphatase: XppCFBP6546P_17250 (XppCFBP6546_17250).
  Guanosine 3'-diphosphate 5'-triphosphate <=> Guanosine 3',5'-bis(diphosphate). Guanosine 3'-diphosphate 5'-triphosphate + H2O <=> Guanosine 3',5'-bis(diphosphate) + Orthophosphate (R03409, EC 3.6.1.11, 3.6.1.40). Catalysed by exopolyphosphatase / guanosine-5'-triphosphate,3'-diphosphate pyrophosphatase: ppx (XppCFBP6546_06270).
  Guanosine 3',5'-bis(diphosphate) <=> GDP. Guanosine 3',5'-bis(diphosphate) + H2O <=> GDP + Diphosphate (R00336, EC 3.1.7.2). Catalysed by GTP diphosphokinase / guanosine-3',5'-bis(diphosphate) 3'-diphosphatase: XppCFBP6546P_17250.
  GDP <=> GTP. GTP + Pyruvate <=> GDP + Phosphoenolpyruvate (R00430, EC 2.7.1.40). Catalysed by pyruvate kinase: pyk.
  GTP <=> 3',5'-Cyclic GMP. GTP <=> 3',5'-Cyclic GMP + Diphosphate (R00434, EC 4.6.1.1). Catalysed by adenylate cyclase: XppCFBP6546P_04785 (XppCFBP6546_04785).
  Guanine <=> GMP. GMP + Diphosphate <=> Guanine + 5-Phospho-alpha-D-ribose 1-diphosphate (R01229, EC 2.4.2.8). Catalysed by hypoxanthine phosphoribosyltransferase: XppCFBP6546P_04760 (XppCFBP6546_04760).
  Xanthine <=> Xanthosine 5'-phosphate. Xanthosine 5'-phosphate + Diphosphate <=> Xanthine + 5-Phospho-alpha-D-ribose 1-diphosphate (R02142, EC 2.4.2.8). Catalysed by hypoxanthine phosphoribosyltransferase: XppCFBP6546P_04760.
  Xanthosine 5'-phosphate <=> Xanthosine. Xanthosine 5'-phosphate + H2O <=> Xanthosine + Orthophosphate (R02719, EC 3.1.3.5). Catalysed by 5'-nucleotidase: XppCFBP6546P_18260; 5'/3'-nucleotidase: surE.
  dGTP <=> dGMP. dGTP + H2O <=> dGMP + Diphosphate (R01855, EC 3.6.1.-). Catalysed by XTP/dITP diphosphohydrolase: rdgB (XppCFBP6546_17220).
  Deoxyguanosine <=> dGMP. dGMP + H2O <=> Deoxyguanosine + Orthophosphate (R01968, EC 3.1.3.5). Catalysed by 5'-nucleotidase: XppCFBP6546P_18260; 5'/3'-nucleotidase: surE.
  Dihydrofolate <=> Folate. Dihydrofolate + NAD+ <=> Folate + NADH + H+ (R02235, EC 1.5.1.3). Catalysed by dihydrofolate reductase: XppCFBP6546P_07215.
  Folate <=> Tetrahydrofolate. Tetrahydrofolate + 2 NAD+ <=> Folate + 2 NADH + 2 H+ (R00937, EC 1.5.1.3). Catalysed by dihydrofolate reductase: XppCFBP6546P_07215.
  Tetrahydrofolate <=> 10-Formyltetrahydrofolate. 10-Formyltetrahydrofolate + H2O <=> Formate + Tetrahydrofolate (R00944, EC 3.5.1.10). Catalysed by formyltetrahydrofolate deformylase: purU (XppCFBP6546_10250).
  Folinic acid <=> 5,10-Methenyltetrahydrofolate. ATP + Folinic acid + H+ <=> ADP + Orthophosphate + 5,10-Methenyltetrahydrofolate (R02301, EC 6.3.3.2). Catalysed by 5-formyltetrahydrofolate cyclo-ligase: XppCFBP6546P_17165 (XppCFBP6546_17165).
  Tetrahydrofolate <=> 10-Formyltetrahydrofolate. L-Methionyl-tRNA + 10-Formyltetrahydrofolate <=> Tetrahydrofolate + N-Formylmethionyl-tRNA (R03940, EC 2.1.2.9). Catalysed by methionyl-tRNA formyltransferase: fmt (XppCFBP6546_15385).
  Tetrahydrofolate <=> 5,10-Methenyltetrahydrofolate. 5'-Phosphoribosylglycinamide + 5,10-Methenyltetrahydrofolate + H2O <=> 5'-Phosphoribosyl-N-formylglycinamide + Tetrahydrofolate (R04326, EC 2.1.2.2). Catalysed by phosphoribosylglycinamide formyltransferase 1: XppCFBP6546P_21100.
  Folate <=> Tetrahydrofolate. Tetrahydrofolate + 2 NADP+ <=> Folate + 2 NADPH + 2 H+ (R00940, EC 1.5.1.3). Catalysed by dihydrofolate reductase: XppCFBP6546P_07215.
  Dihydrofolate <=> Folate. Dihydrofolate + NADP+ <=> Folate + NADPH + H+ (R02236, EC 1.5.1.3). Catalysed by dihydrofolate reductase: XppCFBP6546P_07215.
  Thiosulfate <=> Sulfite. Thiosulfate + Cyanide ion <=> Sulfite + Thiocyanate (R01931, EC 2.8.1.1). Catalysed by thiosulfate/3-mercaptopyruvate sulfurtransferase: XppCFBP6546P_18210.
  P1,P4-Bis(5'-adenosyl)tetraphosphate <=> ADP. P1,P4-Bis(5'-adenosyl)tetraphosphate + H2O <=> 2 ADP (R00125, EC 3.6.1.41). Catalysed by bis(5'-nucleosyl)-tetraphosphatase (symmetrical): XppCFBP6546P_07210 (XppCFBP6546_07210).
  AMP <=> Adenine. AMP + H2O <=> Adenine + D-Ribose 5-phosphate (R00182, EC 3.2.2.4). Catalysed by pyrimidine/purine-5'-nucleotide nucleosidase: XppCFBP6546P_22550 (XppCFBP6546_22550).
  AMP <=> Adenosine. ATP + Adenosine <=> ADP + AMP (R00185, EC 2.7.1.20). Catalysed by adenosine kinase: XppCFBP6546P_08335 (XppCFBP6546_08335).
  Adenosine <=> Adenine. Adenosine + Orthophosphate <=> Adenine + alpha-D-Ribose 1-phosphate (R01561, EC 2.4.2.1). Catalysed by purine-nucleoside/S-methyl-5'-thioadenosine phosphorylase / adenosine deaminase: pgeF.
  AMP <=> Adenine. AMP + Diphosphate <=> Adenine + 5-Phospho-alpha-D-ribose 1-diphosphate (R00190, EC 2.4.2.7). Catalysed by adenine phosphoribosyltransferase: XppCFBP6546P_01060 (XppCFBP6546_01060).
  ATP <=> AMP. ATP + H2O <=> AMP + Diphosphate (R00087, EC 3.6.1.9). Catalysed by nucleoside triphosphate diphosphatase: mazG.
  ATP <=> 3',5'-Cyclic AMP. ATP <=> 3',5'-Cyclic AMP + Diphosphate (R00089, EC 4.6.1.1). Catalysed by adenylate cyclase: XppCFBP6546P_04785.
  dATP <=> dADP. dATP + Pyruvate <=> dADP + Phosphoenolpyruvate (R01138, EC 2.7.1.40). Catalysed by pyruvate kinase: pyk.
  dADP <=> dAMP. ATP + dAMP <=> ADP + dADP (R01547, EC 2.7.4.3). Catalysed by adenylate kinase: XppCFBP6546P_17010.
  dAMP <=> Deoxyadenosine. dAMP + H2O <=> Deoxyadenosine + Orthophosphate (R02088, EC 3.1.3.5). Catalysed by 5'-nucleotidase: XppCFBP6546P_18260; 5'/3'-nucleotidase: surE.
  Deoxyadenosine <=> Deoxyinosine. Deoxyadenosine + H2O <=> Deoxyinosine + Ammonia (R02556, EC 3.5.4.4). Catalysed by adenosine deaminase: XppCFBP6546P_10335.
  Methanesulfonic acid <=> Sulfite. Methanesulfonic acid + Reduced FMN + Oxygen <=> FMN + Sulfite + H2O + Formaldehyde (R10206, EC 1.14.14.34, 1.14.14.5). Catalysed by FMN reductase: msuE (XppCFBP6546_10200).
  L-Methionine <=> L-Methionine S-oxide. L-Methionine + Thioredoxin disulfide + H2O <=> L-Methionine S-oxide + Thioredoxin (R02025, EC 1.8.4.14). Catalysed by L-methionine (R)-S-oxide reductase: XppCFBP6546P_16240 (XppCFBP6546_16240).
  Cob(I)yrinate a,c diamide <=> Adenosyl cobyrinate a,c diamide. Cob(I)yrinate a,c diamide + ATP <=> Adenosyl cobyrinate a,c diamide + Triphosphate (R05220, EC 2.5.1.17). Catalysed by cob(I)alamin adenosyltransferase: XppCFBP6546P_07165; cob(I)alamin adenosyltransferase: cobO.
  1-(5'-Phosphoribosyl)-5-amino-4-imidazolecarboxamide <=> 5-Amino-4-imidazolecarboxyamide. 1-(5'-Phosphoribosyl)-5-amino-4-imidazolecarboxamide + Diphosphate <=> 5-Amino-4-imidazolecarboxyamide + 5-Phospho-alpha-D-ribose 1-diphosphate (R04378, EC 2.4.2.7). Catalysed by adenine phosphoribosyltransferase: XppCFBP6546P_01060.
  IMP <=> Hypoxanthine. IMP + Diphosphate <=> Hypoxanthine + 5-Phospho-alpha-D-ribose 1-diphosphate (R01132, EC 2.4.2.8). Catalysed by hypoxanthine phosphoribosyltransferase: XppCFBP6546P_04760.
  Dimethylallyl diphosphate <=> tRNA containing 6-isopentenyladenosine. Dimethylallyl diphosphate + tRNA adenine <=> Diphosphate + tRNA containing 6-isopentenyladenosine (R01122, EC 2.5.1.75). Catalysed by tRNA dimethylallyltransferase: miaA (XppCFBP6546_18955).
  3-Methyl-2-oxobutanoic acid <=> L-Valine. L-Valine + Pyruvate <=> 3-Methyl-2-oxobutanoic acid + L-Alanine (R01215, EC 2.6.1.66). Catalysed by alanine-synthesizing transaminase: XppCFBP6546P_16710.
  3-Methyl-2-oxobutanoic acid <=> L-Valine. L-Valine + H2O + NAD+ <=> 3-Methyl-2-oxobutanoic acid + Ammonia + NADH + H+ (R01434, EC 1.4.1.9). Catalysed by leucine dehydrogenase: XppCFBP6546P_04670 (XppCFBP6546_04670).
  3-Methyl-2-oxobutanoic acid <=> [Dihydrolipoyllysine-residue (2-methylpropanoyl)transferase] S-(2-methylpropanoyl)dihydrolipoyllysine. 3-Methyl-2-oxobutanoic acid + Enzyme N6-(lipoyl)lysine <=> [Dihydrolipoyllysine-residue (2-methylpropanoyl)transferase] S-(2-methylpropanoyl)dihydrolipoyllysine + CO2 (R01701, EC 1.2.4.4). Catalysed by 2-oxoisovalerate dehydrogenase E1 component subunit alpha: pdhA; 2-oxoisovalerate dehydrogenase E1 component subunit beta: XppCFBP6546P_09535.
  2-Oxobutanoate <=> 2-(alpha-Hydroxypropyl)thiamine diphosphate. 2-Oxobutanoate + Thiamin diphosphate <=> 2-(alpha-Hydroxypropyl)thiamine diphosphate + CO2 (R10996, EC 1.2.4.4). Catalysed by 2-oxoisovalerate dehydrogenase E1 component subunit alpha: pdhA; 2-oxoisovalerate dehydrogenase E1 component subunit beta: XppCFBP6546P_09535.
  2-(alpha-Hydroxypropyl)thiamine diphosphate <=> Enzyme N6-(S-propyldihydrolipoyl)lysine. 2-(alpha-Hydroxypropyl)thiamine diphosphate + Enzyme N6-(lipoyl)lysine <=> Enzyme N6-(S-propyldihydrolipoyl)lysine + Thiamin diphosphate (R10997, EC 1.2.4.4). Catalysed by 2-oxoisovalerate dehydrogenase E1 component subunit alpha: pdhA; 2-oxoisovalerate dehydrogenase E1 component subunit beta: XppCFBP6546P_09535.
  (S)-3-Methyl-2-oxopentanoic acid <=> L-Isoleucine. L-Isoleucine + NAD+ + H2O <=> (S)-3-Methyl-2-oxopentanoic acid + Ammonia + NADH + H+ (R02196, EC 1.4.1.9). Catalysed by leucine dehydrogenase: XppCFBP6546P_04670.
  (S)-3-Methyl-2-oxopentanoic acid <=> [Dihydrolipoyllysine-residue (2-methylpropanoyl)transferase] S-(2-methylbutanoyl)dihydrolipoyllysine. (S)-3-Methyl-2-oxopentanoic acid + Enzyme N6-(lipoyl)lysine <=> [Dihydrolipoyllysine-residue (2-methylpropanoyl)transferase] S-(2-methylbutanoyl)dihydrolipoyllysine + CO2 (R04225, EC 1.2.4.4). Catalysed by 2-oxoisovalerate dehydrogenase E1 component subunit alpha: pdhA; 2-oxoisovalerate dehydrogenase E1 component subunit beta: XppCFBP6546P_09535.
  (S)-2-Methylbutanoyl-CoA <=> [Dihydrolipoyllysine-residue (2-methylpropanoyl)transferase] S-(2-methylbutanoyl)dihydrolipoyllysine. (S)-2-Methylbutanoyl-CoA + Enzyme N6-(dihydrolipoyl)lysine <=> CoA + [Dihydrolipoyllysine-residue (2-methylpropanoyl)transferase] S-(2-methylbutanoyl)dihydrolipoyllysine (R03174, EC 2.3.1.168). Catalysed by 2-oxoisovalerate dehydrogenase E2 component (dihydrolipoyl transacylase): XppCFBP6546P_09545.
  alpha-D-Glucose <=> D-Fructose (R00878, EC 5.3.1.5). Catalysed by xylose isomerase: xylA (XppCFBP6546_13215), xylA (XppCFBP6546_19185).
  D-Fructose <=> D-Fructose 6-phosphate. ATP + D-Fructose <=> ADP + D-Fructose 6-phosphate (R00760, EC 2.7.1.4). Catalysed by fructokinase: XppCFBP6546P_03625 (XppCFBP6546_03625).
  D-Fructose 1-phosphate <=> Glycerone phosphate. D-Fructose 1-phosphate <=> Glycerone phosphate + D-Glyceraldehyde (R02568, EC 4.1.2.13). Catalysed by fructose-bisphosphate aldolase, class I: XppCFBP6546P_17540.
  D-Fructose 1-phosphate <=> D-Fructose 1,6-bisphosphate. ATP + D-Fructose 1-phosphate <=> ADP + D-Fructose 1,6-bisphosphate (R13203, EC 2.7.1.56). Catalysed by 1-phosphofructokinase: pfkB (XppCFBP6546_00570).
  D-Mannose <=> D-Mannose 6-phosphate. Protein N(pi)-phospho-L-histidine + D-Mannose <=> Protein histidine + D-Mannose 6-phosphate (R02630, EC 2.7.1.191). Catalysed by mannose PTS system EIIA component: XppCFBP6546P_21020 (XppCFBP6546_21020).
  D-Fructose <=> D-Fructose 1-phosphate. Protein N(pi)-phospho-L-histidine + D-Fructose <=> Protein histidine + D-Fructose 1-phosphate (R03232, EC 2.7.1.202). Catalysed by fructose PTS system EIIBC or EIIC component: XppCFBP6546P_00565 (XppCFBP6546_00565).
  alpha-D-Glucose <=> beta-D-Glucose (R01602, EC 5.1.3.3). Catalysed by aldose 1-epimerase: XppCFBP6546P_05050.
  beta-D-Glucose <=> beta-D-Glucose 6-phosphate. ATP + beta-D-Glucose <=> ADP + beta-D-Glucose 6-phosphate (R01600, EC 2.7.1.2). Catalysed by glucokinase: XppCFBP6546P_01925, XppCFBP6546P_03205, XppCFBP6546P_20415.
  CTP <=> CMP. CTP + H2O <=> CMP + Diphosphate (R00515, EC 3.6.1.9, 3.6.1.-). Catalysed by nucleoside triphosphate diphosphatase: mazG; nucleoside triphosphate pyrophosphatase: XppCFBP6546P_22020 (XppCFBP6546_22020).
  CMP <=> Cytosine. CMP + H2O <=> Cytosine + D-Ribose 5-phosphate (R00510, EC 3.2.2.10). Catalysed by pyrimidine/purine-5'-nucleotide nucleosidase: XppCFBP6546P_22550.
  CMP <=> Cytidine. CMP + H2O <=> Cytidine + Orthophosphate (R00511, EC 3.1.3.5). Catalysed by 5'-nucleotidase: XppCFBP6546P_18260; 5'/3'-nucleotidase: surE.
  Uracil <=> Cytosine. Cytosine + H2O <=> Uracil + Ammonia (R00974, EC 3.5.4.1). Catalysed by cytosine/creatinine deaminase: XppCFBP6546P_08430 (XppCFBP6546_08430).
  CDP <=> CMP. ATP + CMP <=> ADP + CDP (R00512, EC 2.7.4.25). Catalysed by CMP/dCMP kinase: XppCFBP6546P_01530 (XppCFBP6546_01530).
  dCTP <=> dUTP. dCTP + H2O <=> dUTP + Ammonia (R02325, EC 3.5.4.13). Catalysed by dCTP deaminase: XppCFBP6546P_22195 (XppCFBP6546_22195).
  dUDP <=> dUMP. ATP + dUMP <=> ADP + dUDP (R02098, EC 2.7.4.9). Catalysed by dTMP kinase: XppCFBP6546P_14435.
  L-Serine <=> Dehydroalanine. L-Serine <=> Dehydroalanine + H2O (R00590, EC 4.3.1.17). Catalysed by L-serine dehydratase: XppCFBP6546P_20600.
  L-Serine <=> L-Cysteine. L-Serine + Hydrogen sulfide <=> L-Cysteine + H2O (R00891, EC 4.2.1.22). Catalysed by cystathionine beta-synthase: XppCFBP6546P_16305.
  L-Serine <=> 5,10-Methylenetetrahydromethanopterin. L-Serine + 5,6,7,8-Tetrahydromethanopterin <=> 5,10-Methylenetetrahydromethanopterin + Glycine + H2O (R09099, EC 2.1.2.1). Catalysed by glycine hydroxymethyltransferase: XppCFBP6546P_07720.
  Chitin <=> N-Acetyl-D-glucosamine. Chitin + H2O <=> N-Acetyl-D-glucosamine + Chitin (R01206, EC 3.2.1.14). Catalysed by chitinase: XppCFBP6546P_20595 (XppCFBP6546_20595).
  N-Acetyl-D-glucosamine <=> N-Acetyl-alpha-D-glucosamine 1-phosphate. N-Acetyl-D-glucosamine + ATP <=> N-Acetyl-alpha-D-glucosamine 1-phosphate + ADP (R08968, EC 2.7.1.162, 2.7.1.-). Catalysed by N-acetylmuramate 1-kinase: XppCFBP6546P_21140.
  Chitin <=> Chitobiose. Chitin + H2O <=> Chitobiose + Chitin (R02334, EC 3.2.1.14). Catalysed by chitinase: XppCFBP6546P_20595.
  Chitobiose <=> N-Acetyl-D-glucosamine. Chitobiose + H2O <=> 2 N-Acetyl-D-glucosamine (R00022, EC 3.2.1.52). Catalysed by beta-N-acetylhexosaminidase: nagZ (XppCFBP6546_04765); hexosaminidase: XppCFBP6546P_02990.
  Uroporphyrinogen I <=> Coproporphyrinogen I. Uroporphyrinogen I <=> Coproporphyrinogen I + 4 CO2 (R04972, EC 4.1.1.37). Catalysed by uroporphyrinogen decarboxylase: XppCFBP6546P_20655.
  Heme <=> Heme O. Heme + H2O + trans,trans-Farnesyl diphosphate <=> Heme O + Diphosphate (R07411, EC 2.5.1.141). Catalysed by heme o synthase: XppCFBP6546P_15000 (XppCFBP6546_15000).
  Heme O <=> Heme A. Heme O + H2O + 2 Acceptor <=> Heme A + 2 Reduced acceptor (R07412, EC 1.17.99.9). Catalysed by heme a synthase: XppCFBP6546P_14995 (XppCFBP6546_14995).
  L-Proline <=> Hydroxyproline. L-Proline + 2-Oxoglutarate + Oxygen <=> Hydroxyproline + Succinate + CO2 (R01252, EC 1.14.11.2). Catalysed by prolyl 4-hydroxylase: XppCFBP6546P_04665 (XppCFBP6546_04665), XppCFBP6546P_08120 (XppCFBP6546_08120).
  Hydroxyproline <=> L-1-Pyrroline-3-hydroxy-5-carboxylate. Hydroxyproline + NAD+ <=> L-1-Pyrroline-3-hydroxy-5-carboxylate + NADH + H+ (R03291, EC 1.5.1.2). Catalysed by pyrroline-5-carboxylate reductase: XppCFBP6546P_21280.
  Hydroxyproline <=> L-1-Pyrroline-3-hydroxy-5-carboxylate. Hydroxyproline + NADP+ <=> L-1-Pyrroline-3-hydroxy-5-carboxylate + NADPH + H+ (R03293, EC 1.5.1.2). Catalysed by pyrroline-5-carboxylate reductase: XppCFBP6546P_21280.
  alpha-D-Ribose 1-phosphate <=> D-Ribose 5-phosphate (R01057, EC 5.4.2.2). Catalysed by phosphomannomutase / phosphoglucomutase: XppCFBP6546P_14840, XppCFBP6546P_16440.
  UMP <=> UTP. UTP + H2O <=> UMP + Diphosphate (R00662, EC 3.6.1.9, 3.6.1.-). Catalysed by nucleoside triphosphate diphosphatase: mazG; nucleoside triphosphate pyrophosphatase: XppCFBP6546P_22020; UTP pyrophosphatase: XppCFBP6546P_04660 (XppCFBP6546_04660).
  UMP <=> Uridine. UMP + H2O <=> Uridine + Orthophosphate (R00963, EC 3.1.3.5). Catalysed by 5'-nucleotidase: XppCFBP6546P_18260; 5'/3'-nucleotidase: surE.
  UMP <=> Uracil. UMP + Diphosphate <=> Uracil + 5-Phospho-alpha-D-ribose 1-diphosphate (R00966, EC 2.4.2.9). Catalysed by uracil phosphoribosyltransferase: upp (XppCFBP6546_00480).
  UMP <=> Uracil. UMP + H2O <=> Uracil + D-Ribose 5-phosphate (R12955, EC 3.2.2.10). Catalysed by pyrimidine/purine-5'-nucleotide nucleosidase: XppCFBP6546P_22550.
  Riboflavin <=> FMN. FMN + H2O <=> Riboflavin + Orthophosphate (R00548, EC 3.1.3.102, 3.1.3.2). Catalysed by 4-phytase / acid phosphatase: XppCFBP6546P_07375 (XppCFBP6546_07375), XppCFBP6546P_08950 (XppCFBP6546_08950), XppCFBP6546P_13775 (XppCFBP6546_13775); acid phosphatase (class A): XppCFBP6546P_11870 (XppCFBP6546_11870); FMN hydrolase / 5-amino-6-(5-phospho-D-ribitylamino)uracil phosphatase: XppCFBP6546P_14600.
  Thiamin diphosphate <=> Thiamin monophosphate. Thiamin diphosphate + H2O <=> Thiamin monophosphate + Orthophosphate (R00615, EC 3.6.1.-). Catalysed by ribosome biogenesis GTPase / thiamine phosphate phosphatase: rsgA.
  Thiamin diphosphate <=> Thiamin triphosphate. Thiamin diphosphate + ADP <=> Thiamin triphosphate + AMP (R11319, EC 2.7.4.3). Catalysed by adenylate kinase: XppCFBP6546P_17010.
  1-Phosphatidyl-D-myo-inositol <=> Inositol 1-phosphate. 1-Phosphatidyl-D-myo-inositol + H2O <=> Inositol 1-phosphate + 1,2-Diacyl-sn-glycerol (R03332, EC 3.1.4.3). Catalysed by phospholipase C: XppCFBP6546P_03415 (XppCFBP6546_03415), XppCFBP6546P_06345 (XppCFBP6546_06345).
  Inositol 1-phosphate <=> myo-Inositol. Inositol 1-phosphate + H2O <=> myo-Inositol + Orthophosphate (R01185, EC 3.1.3.25). Catalysed by myo-inositol-1(or 4)-monophosphatase: XppCFBP6546P_01090.
  Menaquinone <=> Menaquinol. Menaquinone + H+ + NADH <=> Menaquinol + NAD+ (R02964, EC 1.6.5.2). Catalysed by NAD(P)H dehydrogenase (quinone): XppCFBP6546P_11480 (XppCFBP6546_11480); NAD(P)H dehydrogenase (quinone): wrbA (XppCFBP6546_06835), XppCFBP6546P_15765 (XppCFBP6546_15765); NAD(P)H dehydrogenase (quinone): XppCFBP6546P_10165 (XppCFBP6546_10165).
  4-Hydroxybenzoate <=> 4-Hydroxybenzaldehyde. 4-Hydroxybenzaldehyde + NAD+ + H2O <=> 4-Hydroxybenzoate + NADH + H+ (R01293, EC 1.2.1.28). Catalysed by benzaldehyde dehydrogenase (NAD): XppCFBP6546P_10050.
  4-Hydroxybenzoate <=> 3,4-Dihydroxybenzoate. 4-Hydroxybenzoate + Oxygen + NADPH + H+ <=> 3,4-Dihydroxybenzoate + NADP+ + H2O (R01298, EC 1.14.13.2). Catalysed by p-hydroxybenzoate 3-monooxygenase: pobA (XppCFBP6546_10040).
  2-Polyprenyl-6-methoxyphenol <=> 2-Polyprenyl-6-methoxy-1,4-benzoquinone. 2-Polyprenyl-6-methoxyphenol + Oxygen <=> 2-Polyprenyl-6-methoxy-1,4-benzoquinone + H2O (R08773, EC 1.14.13.-). Catalysed by 2-octaprenyl-6-methoxyphenol hydroxylase: ubiH.
  2-Polyprenyl-6-methoxy-1,4-benzoquinone <=> 2-Polyprenyl-3-methyl-6-methoxy-1,4-benzoquinone. 2-Polyprenyl-6-methoxy-1,4-benzoquinone + S-Adenosyl-L-methionine <=> 2-Polyprenyl-3-methyl-6-methoxy-1,4-benzoquinone + S-Adenosyl-L-homocysteine (R08774). Catalysed by demethylmenaquinone methyltransferase / 2-methoxy-6-polyprenyl-1,4-benzoquinol methylase: ubiE.
  2-Polyprenyl-3-methyl-6-methoxy-1,4-benzoquinone <=> 2-Polyprenyl-3-methyl-5-hydroxy-6-methoxy-1,4-benzoquinone. 2-Polyprenyl-3-methyl-6-methoxy-1,4-benzoquinone + Reduced acceptor + Oxygen <=> 2-Polyprenyl-3-methyl-5-hydroxy-6-methoxy-1,4-benzoquinone + Acceptor + H2O (R08775, EC 1.14.13.-). Catalysed by 3-demethoxyubiquinol 3-hydroxylase: XppCFBP6546P_07145; 3-demethoxyubiquinol 3-hydroxylase: coq7.
  Links Ubiquinol and Ubiquinone. 2 Ubiquinol + Oxygen + 4 H+ <=> 2 Ubiquinone + 2 H2O + 4 H+ (R11325, EC 7.1.1.7). Catalysed by cytochrome bd ubiquinol oxidase subunit I: XppCFBP6546P_01340 (XppCFBP6546_01340), XppCFBP6546P_15640 (XppCFBP6546_15640); cytochrome bd ubiquinol oxidase subunit II: cydB (XppCFBP6546_01335), cydB (XppCFBP6546_15635), cydB (XppCFBP6546_20990).
  Links Ubiquinol and Ubiquinone. 2 Ubiquinol + Oxygen + 8 H+ <=> 2 Ubiquinone + 2 H2O + 8 H+ (R11335, EC 7.1.1.3). Catalysed by cytochrome o ubiquinol oxidase subunit II: cyoA (XppCFBP6546_05190); cytochrome o ubiquinol oxidase subunit I: cyoB (XppCFBP6546_05185).
  L-Homocysteine <=> L-Methionine. S-Methyl-L-methionine + L-Homocysteine <=> 2 L-Methionine (R11063, EC 2.1.1.10). Catalysed by homocysteine S-methyltransferase: mmuM (XppCFBP6546_04445).
  meso-2,6-Diaminoheptanedioate <=> UDP-N-acetylmuramoyl-L-alanyl-gamma-D-glutamyl-meso-2,6-diaminopimelate. ATP + UDP-N-acetylmuramoyl-L-alanyl-D-glutamate + meso-2,6-Diaminoheptanedioate <=> ADP + Orthophosphate + UDP-N-acetylmuramoyl-L-alanyl-gamma-D-glutamyl-meso-2,6-diaminopimelate (R02788, EC 6.3.2.13). Catalysed by UDP-N-acetylmuramoyl-L-alanyl-D-glutamate--2,6-diaminopimelate ligase: XppCFBP6546P_07560 (XppCFBP6546_07560).
  UDP-N-acetylmuramoyl-L-alanyl-gamma-D-glutamyl-meso-2,6-diaminopimelate <=> UDP-N-acetylmuramoyl-L-alanyl-D-glutamyl-6-carboxy-L-lysyl-D-alanyl-D-alanine. ATP + UDP-N-acetylmuramoyl-L-alanyl-gamma-D-glutamyl-meso-2,6-diaminopimelate + D-Alanyl-D-alanine <=> ADP + Orthophosphate + UDP-N-acetylmuramoyl-L-alanyl-D-glutamyl-6-carboxy-L-lysyl-D-alanyl-D-alanine (R04617, EC 6.3.2.10). Catalysed by UDP-N-acetylmuramoyl-tripeptide--D-alanyl-D-alanine ligase: murF (XppCFBP6546_07555).
  UDP-N-acetylmuramoyl-L-alanyl-D-glutamyl-6-carboxy-L-lysyl-D-alanyl-D-alanine <=> Undecaprenyl-diphospho-N-acetylmuramoyl-L-alanyl-D-glutamyl-meso-2,6-diaminopimeloyl-D-alanyl-D-alanine. UDP-N-acetylmuramoyl-L-alanyl-D-glutamyl-6-carboxy-L-lysyl-D-alanyl-D-alanine + di-trans,poly-cis-Undecaprenyl phosphate <=> UMP + Undecaprenyl-diphospho-N-acetylmuramoyl-L-alanyl-D-glutamyl-meso-2,6-diaminopimeloyl-D-alanyl-D-alanine (R05630, EC 2.7.8.13). Catalysed by phospho-N-acetylmuramoyl-pentapeptide-transferase: XppCFBP6546P_07550 (XppCFBP6546_07550).
  Undecaprenyl-diphospho-N-acetylmuramoyl-L-alanyl-D-glutamyl-meso-2,6-diaminopimeloyl-D-alanyl-D-alanine <=> Undecaprenyl-diphospho-N-acetylmuramoyl-(N-acetylglucosamine)-L-alanyl-D-glutamyl-meso-2,6-diaminopimeloyl-D-alanyl-D-alanine. Undecaprenyl-diphospho-N-acetylmuramoyl-L-alanyl-D-glutamyl-meso-2,6-diaminopimeloyl-D-alanyl-D-alanine + UDP-N-acetyl-alpha-D-glucosamine <=> Undecaprenyl-diphospho-N-acetylmuramoyl-(N-acetylglucosamine)-L-alanyl-D-glutamyl-meso-2,6-diaminopimeloyl-D-alanyl-D-alanine + UDP (R05032, EC 2.4.1.227). Catalysed by UDP-N-acetylglucosamine--N-acetylmuramyl-(pentapeptide) pyrophosphoryl-undecaprenol N-acetylglucosamine transferase: murG (XppCFBP6546_07540).
  UDP-glucose <=> D-Glucose 1-phosphate. UDP-glucose + H2O <=> UMP + D-Glucose 1-phosphate (R00287, EC 3.6.1.9). Catalysed by nucleoside triphosphate diphosphatase: mazG.
  Sucrose <=> D-Glucose + D-Fructose. Sucrose + H2O <=> D-Fructose + D-Glucose (R00801, EC 3.2.1.20). Catalysed by alpha-glucosidase: XppCFBP6546P_17655 (XppCFBP6546_17655), XppCFBP6546P_19380 (XppCFBP6546_19380), XppCFBP6546P_19400 (XppCFBP6546_19400).
  Sucrose <=> D-Fructose. Sucrose + Amylose <=> D-Fructose + Amylose (R01823, EC 2.4.1.4). Catalysed by amylosucrase: XppCFBP6546P_16730 (XppCFBP6546_16730).
  alpha,alpha-Trehalose <=> D-Glucose. alpha,alpha-Trehalose + H2O <=> 2 D-Glucose (R00010, EC 3.2.1.28). Catalysed by alpha,alpha-trehalase: treA (XppCFBP6546_08645).
  UDP-glucose <=> alpha,alpha'-Trehalose 6-phosphate. UDP-glucose + alpha-D-Glucose 6-phosphate <=> UDP + alpha,alpha'-Trehalose 6-phosphate (R02737, EC 2.4.1.15). Catalysed by trehalose 6-phosphate synthase: otsA (XppCFBP6546_18005).
  alpha,alpha'-Trehalose 6-phosphate <=> alpha,alpha-Trehalose. alpha,alpha'-Trehalose 6-phosphate + H2O <=> alpha,alpha-Trehalose + Orthophosphate (R02778, EC 3.1.3.12). Catalysed by trehalose 6-phosphate phosphatase: otsB (XppCFBP6546_18015).
  UDP-glucose <=> Cellulose. UDP-glucose + Cellulose <=> UDP + Cellulose (R02889, EC 2.4.1.12). Catalysed by cellulose synthase (UDP-forming): bcsA (XppCFBP6546_07770).
  Cellulose <=> Cellobiose. Cellulose + H2O <=> Cellulose + Cellobiose (R02886, EC 3.2.1.91). Catalysed by cellulose 1,4-beta-cellobiosidase: XppCFBP6546P_08680 (XppCFBP6546_08680).
  Cellobiose <=> D-Glucose. Cellobiose + H2O <=> 2 D-Glucose (R00306, EC 3.2.1.21). Catalysed by beta-glucosidase: XppCFBP6546P_03000, XppCFBP6546P_04100, XppCFBP6546P_13185, XppCFBP6546P_15050, XppCFBP6546P_19275.
  Cellulose <=> Cellodextrin. Cellulose + H2O <=> Cellulose + Cellodextrin (R11307, EC 3.2.1.4). Catalysed by endoglucanase: XppCFBP6546P_00475 (XppCFBP6546_00475), XppCFBP6546P_10095 (XppCFBP6546_10095), XppCFBP6546P_11665 (XppCFBP6546_11665), XppCFBP6546P_11675 (XppCFBP6546_11675), XppCFBP6546P_11680 (XppCFBP6546_11680).
  Cellodextrin <=> Cellobiose. Cellodextrin + (n-2) H2O <=> (n-2) D-Glucose + Cellobiose (R02887, EC 3.2.1.21). Catalysed by beta-glucosidase: XppCFBP6546P_03000, XppCFBP6546P_04100, XppCFBP6546P_13185, XppCFBP6546P_15050, XppCFBP6546P_19275.
  Cellodextrin <=> Cellobiose (R11308, EC 3.2.1.4, 3.2.1.91). Catalysed by endoglucanase: XppCFBP6546P_00475, XppCFBP6546P_10095, XppCFBP6546P_11665, XppCFBP6546P_11675, XppCFBP6546P_11680; cellulose 1,4-beta-cellobiosidase: XppCFBP6546P_08680.
  beta-D-Glucoside <=> D-Glucose. beta-D-Glucoside + H2O <=> D-Glucose + ROH (R03527, EC 3.2.1.21). Catalysed by beta-glucosidase: XppCFBP6546P_03000, XppCFBP6546P_04100, XppCFBP6546P_13185, XppCFBP6546P_15050, XppCFBP6546P_19275.
  D-Glucuronolactone <=> D-Glucarate. D-Glucuronolactone + NAD+ + 2 H2O <=> D-Glucarate + NADH + H+ (R02957, EC 1.2.1.3). Catalysed by aldehyde dehydrogenase (NAD+): XppCFBP6546P_13130.
  L-Arabinono-1,4-lactone <=> L-Arabinonate. L-Arabinono-1,4-lactone + H2O <=> L-Arabinonate (R02526, EC 3.1.1.15). Catalysed by L-arabinonolactonase: XppCFBP6546P_19110 (XppCFBP6546_19110).
  O-Succinyl-L-homoserine <=> 2-Oxobutanoate. O-Succinyl-L-homoserine + H2O <=> 2-Oxobutanoate + Succinate + Ammonia (R00999, EC 2.5.1.48). Catalysed by cystathionine gamma-synthase: XppCFBP6546P_20585.
  O-Succinyl-L-homoserine <=> L-Homocysteine. O-Succinyl-L-homoserine + Hydrogen sulfide <=> L-Homocysteine + Succinate (R01288, EC 2.5.1.48). Catalysed by cystathionine gamma-synthase: XppCFBP6546P_20585.
  Indole-3-acetaldehyde <=> Indole-3-acetate. Indole-3-acetaldehyde + NAD+ + H2O <=> Indole-3-acetate + NADH + H+ (R02678, EC 1.2.1.3). Catalysed by aldehyde dehydrogenase (NAD+): XppCFBP6546P_13130.
  (Indol-3-yl)acetamide <=> Indole-3-acetate. (Indol-3-yl)acetamide + H2O <=> Indole-3-acetate + Ammonia (R03096, EC 3.5.1.4). Catalysed by amidase: XppCFBP6546P_06480.
  L-Formylkynurenine <=> Formylanthranilate. L-Formylkynurenine + H2O <=> Formylanthranilate + L-Alanine (R03936, EC 3.7.1.3). Catalysed by kynureninase: kynU.
  Anthranilate <=> L-Kynurenine. L-Kynurenine + H2O <=> Anthranilate + L-Alanine (R00987, EC 3.7.1.3). Catalysed by kynureninase: kynU.
